One subsystem of 1499681.0 (lanl/friendlyNets), a genome-scale metabolic model of Collinsella sp. MS5: 13 reactions and 13 genes.
The model file names no subsystems; reactions are grouped by the subsystem or pathway that their identifiers have in BiGG, VMH, KEGG or MetaCyc, so a group may be only a fragment of its pathway.

1. N-acetylmuramate 6-phosphate hydro-lyase (N-acetyl-D-glucosamine 6-phosphate forming), EC 4.2.1.126
   MurNAc 6-phosphate + H2O ⇌ H+ + D-Lactate + N-Acetyl-D-glucosamine 6-phosphate  (cytosol)
   Genes: MBU9062762.1

2. N-Acetyl-D-glucosamine-6-phosphate amidohydrolase, EC 3.5.1.25
   N-Acetyl-D-glucosamine 6-phosphate + H2O ⇌ Acetate + D-Glucosamine phosphate  (cytosol)
   Genes: MBU9063421.1

3. D-glucosamine-6-phosphate aminohydrolase (ketol isomerizing), EC 3.5.99.6
   H2O + D-Glucosamine phosphate → NH3 + D-fructose-6-phosphate  (cytosol)
   Genes: MBU9062182.1

4. D-Glucosamine 1-phosphate 1,6-phosphomutase, EC 5.4.2.10
   D-Glucosamine1-phosphate ⇌ D-Glucosamine phosphate  (cytosol)
   Genes: MBU9062184.1 or MBU9062291.1 or MBU9063619.1

5. N-Acetyl-D-glucosamine 6-phosphate 2-epimerase, EC 5.1.3.9
   N-Acetyl-D-glucosamine 6-phosphate ⇌ N-Acetylmannosamine 6-phosphate  (cytosol)
   Genes: MBU9063789.1

6. UDP-N-acetylmuramate:NADP+ oxidoreductase, EC 1.1.1.158, 1.3.1.98
   NADP + UDP-MurNAc ⇌ UDP-N-acetylglucosamine enolpyruvate + NADPH + H+  (cytosol)
   Genes: MBU9062924.1 or MBU9063811.1

7. Acetyl-CoA:D-glucosamine-1-phosphate N-acetyltransferase, EC 2.3.1.157
   D-Glucosamine1-phosphate + Acetyl-CoA → N-Acetyl-D-glucosamine1-phosphate + CoA + H+  (cytosol)
   Genes: MBU9062502.1 and MBU9062502.1

8. UTP:N-acetyl-alpha-D-glucosamine-1-phosphate uridylyltransferase, EC 2.7.7.23
   UTP + N-Acetyl-D-glucosamine1-phosphate → PPi + UDP-N-acetylglucosamine  (cytosol)
   Genes: MBU9062502.1 and MBU9062502.1

9. UDP-N-acetyl-D-glucosamine 2-epimerase, EC 3.2.1.183, 5.1.3.14
   H2O + UDP-N-acetylglucosamine → N-Acetyl-D-mannosamine + UDP  (cytosol)
   Genes: MBU9063173.1

10. ATP:N-acyl-D-mannosamine 6-phosphotransferase, EC 2.7.1.60
   ATP + N-Acetyl-D-mannosamine → N-Acetylmannosamine 6-phosphate + ADP + H+  (cytosol)
   Genes: MBU9063788.1

11. UDP-N-acetyl-D-glucosamine 2-epimerase, EC 5.1.3.14
   UDP-N-acetylglucosamine ⇌ UDP-N-acetyl-D-mannosamine  (cytosol)
   Genes: MBU9063173.1

12. Phosphoenolpyruvate:UDP-N-acetyl-D-glucosamine 1-carboxyvinyl-transferase, EC 2.5.1.7
   UDP-N-acetylglucosamine + Phosphoenolpyruvate → Phosphate + UDP-N-acetylglucosamine enolpyruvate  (cytosol)
   Genes: MBU9063624.1

13. UDP-N-acetyl-D-glucosamine 4-epimerase, EC 5.1.3.2, 5.1.3.7
   UDP-N-acetylglucosamine → UDP-N-acetyl-D-galactosamine  (cytosol)

Subsystem: Amino sugar and nucleotide sugar metabolism